Glycerophospholipid metabolism in Staphylococcus aureus subsp aureus Mu50 omega (part 2 of 2)
Subsystem of AGORA2 Staphylococcus aureus subsp aureus Mu50 omega, a genome-scale metabolic model of Staphylococcus aureus subsp aureus Mu50 omega, version 2.01. It holds 160 reactions and 22 genes.

reaction | equation | compartment | EC | gene rule | PMID
PGSAI14: isotetradecanoyl-CDPdiacylglycerolsn-glycerol-3-phosphate 3-phosphatidyltransferase | CDP-1,2-diisotetradecanoylglycerol (12-methyl-tridecanoyl, iso-C14) + Glycerol 3-phosphate => CMP + proton + Phosphatidylglycerophosphate (12-methyltridecanoyl, iso-C14) | cytosol | 2.7.8.5 | C59_RS06865 | -
G3PATI15: isopentadecanoyl-glycerol-3-phosphate O-acyltransferase | Glycerol 3-phosphate + proton + fa3coa,Iso-C15:0 CoA Isopentadecanoyl-CoA => 1-isopentadecanoyl-sn-glycerol 3-phosphate (13-methyl-tetradecanoyl, iso-C15) + Coenzyme A | cytosol | 2.3.1.15 | C59_RS06575 and C59_RS07260 | -
ACOAAGPATI15: isopentadecanoyl-1-acylglycerol-3-phosphate O-acyltransferase | 1-isopentadecanoyl-sn-glycerol 3-phosphate (13-methyl-tetradecanoyl, iso-C15) + fa3coa,Iso-C15:0 CoA Isopentadecanoyl-CoA => Coenzyme A + proton + 1,2-diisopentadecanoyl-sn-glycerol 3-phosphate (13-methyl-tetradecanoyl, iso-C15) | cytosol | 2.3.1.51 | C59_RS09275 | -
DASYNI15: isopentadecanoyl-phosphatidate cytidylyltransferase | CTP + proton + 1,2-diisopentadecanoyl-sn-glycerol 3-phosphate (13-methyl-tetradecanoyl, iso-C15) => CDP-1,2-diisopentadecanoylglycerol (13-methyl-tetradecanoyl, iso-C15) + Diphosphate | cytosol | 2.7.7.41 | C59_RS06755 | -
PGSAI15: isopentadecanoyl-CDPdiacylglycerolsn-glycerol-3-phosphate 3-phosphatidyltransferase | CDP-1,2-diisopentadecanoylglycerol (13-methyl-tetradecanoyl, iso-C15) + Glycerol 3-phosphate => CMP + proton + Phosphatidylglycerophosphate (13-methyltetradecanoyl, iso-C15) | cytosol | 2.7.8.5 | C59_RS06865 | -
G3PATI16: isohexadecanoyl-glycerol-3-phosphate O-acyltransferase | Glycerol 3-phosphate + proton + fa6coa,Iso-C16:0 CoA Isohexadecanoyl-CoA => 1-isohexadecanoyl-sn-glycerol 3-phosphate (14-methyl-pentadecanoyl, iso-C16) + Coenzyme A | cytosol | 2.3.1.15 | C59_RS06575 and C59_RS07260 | -
ACOAAGPATI16: isohexadecanoyl-1-acylglycerol-3-phosphate O-acyltransferase | 1-isohexadecanoyl-sn-glycerol 3-phosphate (14-methyl-pentadecanoyl, iso-C16) + fa6coa,Iso-C16:0 CoA Isohexadecanoyl-CoA => Coenzyme A + proton + 1,2-diisohexadecanoyl-sn-glycerol 3-phosphate (14-methyl-pentadecanoyl, iso-C16) | cytosol | 2.3.1.51 | C59_RS09275 | -
DASYNI16: isohexadecanoyl-phosphatidate cytidylyltransferase | CTP + proton + 1,2-diisohexadecanoyl-sn-glycerol 3-phosphate (14-methyl-pentadecanoyl, iso-C16) => CDP-1,2-diisohexadecanoylglycerol (14-methyl-pentadecanoyl, iso-C16) + Diphosphate | cytosol | 2.7.7.41 | C59_RS06755 | -
PGSAI16: isohexadecanoyl-CDPdiacylglycerolsn-glycerol-3-phosphate 3-phosphatidyltransferase | CDP-1,2-diisohexadecanoylglycerol (14-methyl-pentadecanoyl, iso-C16) + Glycerol 3-phosphate => CMP + proton + Phosphatidylglycerophosphate (14-methylpentadecanoyl, iso-C16) | cytosol | 2.7.8.5 | C59_RS06865 | -
G3PATI17: isoheptadecanoyl-glycerol-3-phosphate O-acyltransferase | Glycerol 3-phosphate + fa11coa, Iso-C17:0 CoA Isoheptadecanoyl-CoA => 1-isoheptadecanoyl-sn-glycerol 3-phosphate (15-methyl-hexadecanoyl, iso-C17) + Coenzyme A | cytosol | 2.3.1.15 | C59_RS06575 and C59_RS07260 | -
ACOAAGPATI17: isoheptadecanoyl-1-acylglycerol-3-phosphate O-acyltransferase | 1-isoheptadecanoyl-sn-glycerol 3-phosphate (15-methyl-hexadecanoyl, iso-C17) + fa11coa, Iso-C17:0 CoA Isoheptadecanoyl-CoA => Coenzyme A + 1,2-diisoheptadecanoyl-sn-glycerol 3-phosphate (15-methyl-hexadecanoyl, iso-C17) | cytosol | 2.3.1.51 | C59_RS09275 | -
DASYNI17: isoheptadecanoyl-phosphatidate cytidylyltransferase | CTP + proton + 1,2-diisoheptadecanoyl-sn-glycerol 3-phosphate (15-methyl-hexadecanoyl, iso-C17) => CDP-1,2-diisoheptadecanoylglycerol (15-methyl-hexadecanoyl, iso-C17) + Diphosphate | cytosol | 2.7.7.41 | C59_RS06755 | -
PGSAI17: isoheptadecanoyl-CDPdiacylglycerolsn-glycerol-3-phosphate 3-phosphatidyltransferase | CDP-1,2-diisoheptadecanoylglycerol (15-methyl-hexadecanoyl, iso-C17) + Glycerol 3-phosphate => CMP + proton + Phosphatidylglycerophosphate (15-methyl-hexadecanoyl, iso-C17) | cytosol | 2.7.8.5 | C59_RS06865 | -
PGPPI17: isoheptadecanoyl-Phosphatidylglycerophosphate phosphohydrolase | Water + Phosphatidylglycerophosphate (15-methyl-hexadecanoyl, iso-C17) => Phosphatidylglycerol (15-methyl-hexadecanoyl, iso-C17) + hydrogenphosphate | cytosol | 3.1.3.27 | - | -
PSSAI17: isoheptadecanoyl-CDPdiacylglycerol-serine O-phosphatidyltransferase | CDP-1,2-diisoheptadecanoylglycerol (15-methyl-hexadecanoyl, iso-C17) + L-serine => CMP + proton + Phosphatidylserine (15-methyl-hexadecanoyl, iso-C17) | cytosol | 2.7.8.8 | - | -
PSDI17: isoheptadecanoyl-phosphatidylserine decarboxylase | proton + Phosphatidylserine (15-methyl-hexadecanoyl, iso-C17) => Carbon dioxide + Phosphatidylethanolamine (15-methyl-hexadecanoyl, iso-C17) | cytosol | 4.1.1.65 | - | -
PAI17P: isoheptadecanoyl-phosphatidic acid phosphatase | Water + 1,2-diisoheptadecanoyl-sn-glycerol 3-phosphate (15-methyl-hexadecanoyl, iso-C17) => 1,2-Diisoheptadecanoyl-sn-glycerol + hydrogenphosphate | cytosol | 3.1.3.4 | - | -
IHDGK: isoheptadecanoyl-Diacylglycerol kinase | 1,2-Diisoheptadecanoyl-sn-glycerol + ATP => ADP + proton + 1,2-diisoheptadecanoyl-sn-glycerol 3-phosphate (15-methyl-hexadecanoyl, iso-C17) | cytosol | 2.7.1.107 | C59_RS08435 | -
G3PCT: glycerol-3-phosphate cytidylyltransferase | CTP + Glycerol 3-phosphate + proton => CDPglycerol + Diphosphate | cytosol | 2.7.7.39 | C59_RS03430 | -
G3PD1: Glycerol-3-Phosphate Dehydrogenase (NAD) | Glycerol 3-phosphate + Nicotinamide adenine dinucleotide <=> Dihydroxyacetone phosphate + proton + Nicotinamide adenine dinucleotide - reduced | cytosol | 1.1.1.94 | C59_RS07910 | -
ALKP: Alkaline Phosphatase | Dihydroxyacetone phosphate + Water => glycerone + hydrogenphosphate | cytosol | 3.1.3.1 | C59_RS14430 | -
G3PD2: glycerol-3-phosphate dehydrogenase (NADP) | Glycerol 3-phosphate + Nicotinamide adenine dinucleotide phosphate => Dihydroxyacetone phosphate + proton + Nicotinamide adenine dinucleotide phosphate - reduced | cytosol | 1.1.1.94 | C59_RS07910 | -
G3PD5: glycerol-3-phosphate dehydrogenase (ubiquinone-8) | Glycerol 3-phosphate + Ubiquinone-8 => Dihydroxyacetone phosphate + Ubiquinol-8 | cytosol | 1.1.99.5 | C59_RS06950 | -
G3PD6: glycerol-3-phosphate dehydrogenase (menaquinone-8) | Glycerol 3-phosphate + Menaquinone 8 => Dihydroxyacetone phosphate + Menaquinol 8 | cytosol | 1.1.99.5 | C59_RS06950 | -
G3PD7: glycerol-3-phosphate dehydrogenase (demethylmenaquinone-8) | 2-Demethylmenaquinone 8 + Glycerol 3-phosphate => 2-Demethylmenaquinol 8 + Dihydroxyacetone phosphate | cytosol | 1.1.99.5 | C59_RS06950 | -
G3PD8i: glycerol 3 phosphate dehydrogenase FAD irreversible | Flavin adenine dinucleotide oxidized + Glycerol 3-phosphate => Dihydroxyacetone phosphate + Flavin adenine dinucleotide reduced | cytosol | - | C59_RS06950 | -
PSSA180: Phosphatidylserine syntase (n-C18:0) | CDP-1,2-dioctadecanoylglycerol + L-serine => CMP + proton + phosphatidylserine (dioctadecanoyl, n-C18:0) | cytosol | 2.7.8.8 | - | -
PSD180: Phosphatidylserine decarboxylase (n-C18:0) | proton + phosphatidylserine (dioctadecanoyl, n-C18:0) => Carbon dioxide + phosphatidylethanolamine (dioctadecanoyl, n-C18:0) | cytosol | 4.1.1.65 | - | -
AIPDUDPMG: anteisopentadecanoyl-UDP-glucosyltransferase (monoglucosyl) | 1,2-Dianteisopentadecanoyl-sn-glycerol + UDPglucose <=> proton + Monoglucosyl-1,2 dianteisopentadecanoylglycerol + UDP | cytosol | - | C59_RS05415 | -
AIPDUDPG: anteisopentadecanoyl-UDP-glucosyltransferase (diglucosyl) | Monoglucosyl-1,2 dianteisopentadecanoylglycerol + UDPglucose <=> Diglucosyl-1,2 dianteisopentadecanoylglycerol + proton + UDP | cytosol | - | C59_RS05415 | -
CHCOAL: 6-carboxyhexanoate-CoA ligase | ATP + Coenzyme A + Pimelate => AMP + Pimeloyl-CoA + Diphosphate | cytosol | 6.2.1.14 | - | -
DAGK120: diacylglycerol kinase (n-C12:0) | 1,2-Diacyl-sn-glycerol (didodecanoyl, n-C12:0) + ATP => ADP + proton + 1,2-didodecanoyl-sn-glycerol 3-phosphate | cytosol | 2.7.1.107 | C59_RS08435 | -
DAGK140: diacylglycerol kinase (n-C14:0) | 1,2-Diacyl-sn-glycerol (ditetradecanoyl, n-C14:0) + ATP => ADP + proton + 1,2-ditetradecanoyl-sn-glycerol 3-phosphate | cytosol | 2.7.1.107 | C59_RS08435 | -
DAGK141: diacylglycerol kinase (n-C14:1) | 1,2-Diacyl-sn-glycerol (ditetradec-7-enoyl, n-C14:1) + ATP => ADP + proton + 1,2-ditetradec-7-enoyl-sn-glycerol 3-phosphate | cytosol | 2.7.1.107 | C59_RS08435 | -
DAGK160: diacylglycerol kinase (n-C16:0) | 1,2-Diacyl-sn-glycerol (dihexadecanoyl, n-C16:0) + ATP => ADP + proton + 1,2-dihexadecanoyl-sn-glycerol 3-phosphate | cytosol | 2.7.1.107 | C59_RS08435 | -
DAGK161: diacylglycerol kinase (n-C16:1) | 1,2-Diacyl-sn-glycerol (dihexadec-9-enoyl, n-C16:1) + ATP => ADP + proton + 1,2-dihexadec-9-enoyl-sn-glycerol 3-phosphate | cytosol | 2.7.1.107 | C59_RS08435 | -
DAGK181: diacylglycerol kinase (n-C18:1) | 1,2-Diacyl-sn-glycerol (dioctadec-11-enoyl, n-C18:1) + ATP => ADP + proton + 1,2-dioctadec-11-enoyl-sn-glycerol 3-phosphate | cytosol | 2.7.1.107 | C59_RS08435 | -
GPDDA1: Glycerophosphodiester Phosphodiesterase (Glycerophosphocholine) | sn-Glycero-3-phosphocholine + Water => Choline + Glycerol 3-phosphate + proton | cytosol | 3.1.4.2, 3.1.4.46 | (C59_RS05970 or C59_RS00185) or (C59_RS01165 or C59_RS09240 or C59_RS05135) | -
IAPDGK: anteisopentadecanoyl-Diacylglycerol kinase | 1,2-Dianteisopentadecanoyl-sn-glycerol + ATP => ADP + proton + 1,2-dianteisopentadecanoyl-sn-glycerol 3-phosphate (12-methyl-tetradecanoyl, anteiso-C15) | cytosol | 2.7.1.107 | C59_RS08435 | -
IHXDGK: isohexadecanoyl-Diacylglycerol kinase | 1,2-Diisohexadecanoyl-sn-glycerol + ATP => ADP + proton + 1,2-diisohexadecanoyl-sn-glycerol 3-phosphate (14-methyl-pentadecanoyl, iso-C16) | cytosol | 2.7.1.107 | C59_RS08435 | -
IPDGK: isopentadecanoyl-Diacylglycerol kinase | 1,2-Diisopentadecanoyl-sn-glycerol + ATP => ADP + proton + 1,2-diisopentadecanoyl-sn-glycerol 3-phosphate (13-methyl-tetradecanoyl, iso-C15) | cytosol | 2.7.1.107 | C59_RS08435 | -
ITDGK: isotetradecanoyl-Diacylglycerol kinase | 1,2-Diisotetradecanoyl-sn-glycerol + ATP => ADP + proton + 1,2-diisotetradecanoyl-sn-glycerol 3-phosphate (12-methyl-tridecanoyl, iso-C14) | cytosol | 2.7.1.107 | C59_RS08435 | -
LPLIPAL1E120: Lysophospholipase L1 (2-acylglycerophosphoethanolamine, n-C12:0) | 1-Acyl-sn-glycero-3-phosphoethanolamine (n-C12:0) + Water => laurate + sn-Glycero-3-phosphoethanolamine + proton | cytosol | 3.1.1.5 | C59_RS06955 or C59_RS09480 | -
GPDDA2: Glycerophosphodiester phosphodiesterase (Glycerophosphoethanolamine) | sn-Glycero-3-phosphoethanolamine + Water => Ethanolamine + Glycerol 3-phosphate + proton | cytosol | 3.1.4.46 | (C59_RS05970 or C59_RS00185) or (C59_RS01165 or C59_RS09240 or C59_RS05135) | -
LPLIPAL1E140: Lysophospholipase L1 (2-acylglycerophosphoethanolamine, n-C14:0) | 1-Acyl-sn-glycero-3-phosphoethanolamine (n-C14:0) + Water => sn-Glycero-3-phosphoethanolamine + proton + tetradecanoate (n-C14:0) | cytosol | 3.1.1.5 | C59_RS06955 or C59_RS09480 | -
LPLIPAL1E141: Lysophospholipase L1 (2-acylglycerophosphoethanolamine, n-C14:1) | 1-Acyl-sn-glycero-3-phosphoethanolamine (n-C14:1) + Water => sn-Glycero-3-phosphoethanolamine + proton + tetradecenoate (n-C14:1) | cytosol | 3.1.1.5 | C59_RS09480 or C59_RS06955 | -
LPLIPAL1E160: Lysophospholipase L1 (2-acylglycerophosphoethanolamine, n-C16:0) | 1-Acyl-sn-glycero-3-phosphoethanolamine (n-C16:0) + Water => sn-Glycero-3-phosphoethanolamine + proton + Hexadecanoate (n-C16:0) | cytosol | 3.1.1.5 | C59_RS09480 or C59_RS06955 | -
LPLIPAL1E161: Lysophospholipase L1 (2-acylglycerophosphoethanolamine, n-C16:1) | 1-Acyl-sn-glycero-3-phosphoethanolamine (n-C16:1) + Water => sn-Glycero-3-phosphoethanolamine + proton + Hexadecenoate (n-C16:1) | cytosol | 3.1.1.5 | C59_RS09480 or C59_RS06955 | -
LPLIPAL1E180: Lysophospholipase L1 (2-acylglycerophosphoethanolamine, n-C18:0) | 1-Acyl-sn-glycero-3-phosphoethanolamine (n-C18:0) + Water => sn-Glycero-3-phosphoethanolamine + proton + octadecanoate (n-C18:0) | cytosol | 3.1.1.5 | C59_RS09480 or C59_RS06955 | -
LPLIPAL1E181: Lysophospholipase L1 (2-acylglycerophosphoethanolamine, n-C18:1) | 1-Acyl-sn-glycero-3-phosphoethanolamine (n-C18:1) + Water => sn-Glycero-3-phosphoethanolamine + proton + octadecenoate (n-C18:1) | cytosol | 3.1.1.5 | C59_RS09480 or C59_RS06955 | -
LPLIPAL1G120: Lysophospholipase L1 (2-acylglycerophosphoglycerol, n-C12:0) | 1-Acyl-sn-glycero-3-phosphoglycerol (n-C12:0) + Water => laurate + Glycerophosphoglycerol + proton | cytosol | 3.1.1.5 | C59_RS06955 or C59_RS09480 | -
GPDDA4: Glycerophosphodiester phosphodiesterase (Glycerophosphoglycerol) | Glycerophosphoglycerol + Water => Glycerol 3-phosphate + Glycerol + proton | cytosol | 3.1.4.46 | (C59_RS00185 or C59_RS05970) or (C59_RS09240 or C59_RS05135 or C59_RS01165) | -
LPLIPAL1G140: Lysophospholipase L1 (2-acylglycerophosphoglycerol, n-C14:0) | 1-Acyl-sn-glycero-3-phosphoglycerol (n-C14:0) + Water => Glycerophosphoglycerol + proton + tetradecanoate (n-C14:0) | cytosol | 3.1.1.5 | C59_RS09480 or C59_RS06955 | -
LPLIPAL1G141: Lysophospholipase L1 (2-acylglycerophosphoglycerol, n-C14:1) | 1-Acyl-sn-glycero-3-phosphoglycerol (n-C14:1) + Water => Glycerophosphoglycerol + proton + tetradecenoate (n-C14:1) | cytosol | 3.1.1.5 | C59_RS09480 or C59_RS06955 | -
LPLIPAL1G160: Lysophospholipase L1 (2-acylglycerophosphoglycerol, n-C16:0) | 1-Acyl-sn-glycero-3-phosphoglycerol (n-C16:0) + Water => Glycerophosphoglycerol + proton + Hexadecanoate (n-C16:0) | cytosol | 3.1.1.5 | C59_RS09480 or C59_RS06955 | -
LPLIPAL1G161: Lysophospholipase L1 (2-acylglycerophosphoglycerol, n-C16:1) | 1-Acyl-sn-glycero-3-phosphoglycerol (n-C16:1) + Water => Glycerophosphoglycerol + proton + Hexadecenoate (n-C16:1) | cytosol | 3.1.1.5 | C59_RS09480 or C59_RS06955 | -
LPLIPAL1G180: Lysophospholipase L1 (2-acylglycerophosphoglycerol, n-C18:0) | 1-Acyl-sn-glycero-3-phosphoglycerol (n-C18:0) + Water => Glycerophosphoglycerol + proton + octadecanoate (n-C18:0) | cytosol | 3.1.1.5 | C59_RS09480 or C59_RS06955 | -
LPLIPAL1G181: Lysophospholipase L1 (2-acylglycerophosphoglycerol, n-C18:1) | 1-Acyl-sn-glycero-3-phosphoglycerol (n-C18:1) + Water => Glycerophosphoglycerol + proton + octadecenoate (n-C18:1) | cytosol | 3.1.1.5 | C59_RS06955 or C59_RS09480 | -
LPLIPAL2A120: Lysophospholipase L2 (2-acylglycerophosphotidate, n-C12:0) | 2-dodecanoyl-sn-glycerol 3-phosphate + Water => laurate + Glycerol 3-phosphate + 2 proton | cytosol | 3.1.1.5 | C59_RS09480 or C59_RS06955 | -
LPLIPAL2A140: Lysophospholipase L2 (2-acylglycerophosphotidate, n-C14:0) | 2-tetradecanoyl-sn-glycerol 3-phosphate + Water => Glycerol 3-phosphate + 2 proton + tetradecanoate (n-C14:0) | cytosol | 3.1.1.5 | C59_RS06955 or C59_RS09480 | -
LPLIPAL2A141: Lysophospholipase L2 (2-acylglycerophosphotidate, n-C14:1) | 2-tetradec-7-enoyl-sn-glycerol 3-phosphate + Water => Glycerol 3-phosphate + 2 proton + tetradecenoate (n-C14:1) | cytosol | 3.1.1.5 | C59_RS09480 or C59_RS06955 | -
LPLIPAL2A160: Lysophospholipase L2 (2-acylglycerophosphotidate, n-C16:0) | 2-hexadecanoyl-sn-glycerol 3-phosphate + Water => Glycerol 3-phosphate + 2 proton + Hexadecanoate (n-C16:0) | cytosol | 3.1.1.5 | C59_RS09480 or C59_RS06955 | -
LPLIPAL2A161: Lysophospholipase L2 (2-acylglycerophosphotidate, n-C16:1) | 2-hexadec-9-enoyl-sn-glycerol 3-phosphate + Water => Glycerol 3-phosphate + 2 proton + Hexadecenoate (n-C16:1) | cytosol | 3.1.1.5 | C59_RS09480 or C59_RS06955 | -
LPLIPAL2A180: Lysophospholipase L2 (2-acylglycerophosphotidate, n-C18:0) | 2-octadecanoyl-sn-glycerol 3-phosphate + Water => Glycerol 3-phosphate + 2 proton + octadecanoate (n-C18:0) | cytosol | 3.1.1.5 | C59_RS09480 or C59_RS06955 | -
LPLIPAL2A181: Lysophospholipase L2 (2-acylglycerophosphotidate, n-C18:1) | 2-octadec-11-enoyl-sn-glycerol 3-phosphate + Water => Glycerol 3-phosphate + 2 proton + octadecenoate (n-C18:1) | cytosol | 3.1.1.5 | C59_RS06955 or C59_RS09480 | -
LPLIPAL2E120: Lysophospholipase L2 (2-acylglycerophosphoethanolamine, n-C12:0) | 2-Acyl-sn-glycero-3-phosphoethanolamine (n-C12:0) + Water => laurate + sn-Glycero-3-phosphoethanolamine + proton | cytosol | 3.1.1.5 | C59_RS09480 or C59_RS06955 | -
LPLIPAL2E140: Lysophospholipase L2 (2-acylglycerophosphoethanolamine, n-C14:0) | 2-Acyl-sn-glycero-3-phosphoethanolamine (n-C14:0) + Water => sn-Glycero-3-phosphoethanolamine + proton + tetradecanoate (n-C14:0) | cytosol | 3.1.1.5 | C59_RS09480 or C59_RS06955 | -
LPLIPAL2E141: Lysophospholipase L2 (2-acylglycerophosphoethanolamine, n-C14:1) | 2-Acyl-sn-glycero-3-phosphoethanolamine (n-C14:1) + Water => sn-Glycero-3-phosphoethanolamine + proton + tetradecenoate (n-C14:1) | cytosol | 3.1.1.5 | C59_RS06955 or C59_RS09480 | -
LPLIPAL2E160: Lysophospholipase L2 (2-acylglycerophosphoethanolamine, n-C16:0) | 2-Acyl-sn-glycero-3-phosphoethanolamine (n-C16:0) + Water => sn-Glycero-3-phosphoethanolamine + proton + Hexadecanoate (n-C16:0) | cytosol | 3.1.1.5 | C59_RS09480 or C59_RS06955 | -
LPLIPAL2E161: Lysophospholipase L2 (2-acylglycerophosphoethanolamine, n-C16:1) | 2-Acyl-sn-glycero-3-phosphoethanolamine (n-C16:1) + Water => sn-Glycero-3-phosphoethanolamine + proton + Hexadecenoate (n-C16:1) | cytosol | 3.1.1.5 | C59_RS09480 or C59_RS06955 | -
LPLIPAL2E180: Lysophospholipase L2 (2-acylglycerophosphoethanolamine, n-C18:0) | 2-Acyl-sn-glycero-3-phosphoethanolamine (n-C18:0) + Water => sn-Glycero-3-phosphoethanolamine + proton + octadecanoate (n-C18:0) | cytosol | 3.1.1.5 | C59_RS06955 or C59_RS09480 | -
LPLIPAL2E181: Lysophospholipase L2 (2-acylglycerophosphoethanolamine, n-C18:1) | 2-Acyl-sn-glycero-3-phosphoethanolamine (n-C18:1) + Water => sn-Glycero-3-phosphoethanolamine + proton + octadecenoate (n-C18:1) | cytosol | 3.1.1.5 | C59_RS06955 or C59_RS09480 | -
LPLIPAL2G120: Lysophospholipase L2 (2-acylglycerophosphoglycerol, n-C12:0) | 2-Acyl-sn-glycero-3-phosphoglycerol (n-C12:0) + Water => laurate + Glycerophosphoglycerol + proton | cytosol | 3.1.1.5 | C59_RS06955 or C59_RS09480 | -
LPLIPAL2G140: Lysophospholipase L2 (2-acylglycerophosphoglycerol, n-C14:0) | 2-Acyl-sn-glycero-3-phosphoglycerol (n-C14:0) + Water => Glycerophosphoglycerol + proton + tetradecanoate (n-C14:0) | cytosol | 3.1.1.5 | C59_RS09480 or C59_RS06955 | -
LPLIPAL2G141: Lysophospholipase L2 (2-acylglycerophosphoglycerol, n-C14:1) | 2-Acyl-sn-glycero-3-phosphoglycerol (n-C14:1) + Water => Glycerophosphoglycerol + proton + tetradecenoate (n-C14:1) | cytosol | 3.1.1.5 | C59_RS06955 or C59_RS09480 | -
LPLIPAL2G160: Lysophospholipase L2 (2-acylglycerophosphoglycerol, n-C16:0) | 2-Acyl-sn-glycero-3-phosphoglycerol (n-C16:0) + Water => Glycerophosphoglycerol + proton + Hexadecanoate (n-C16:0) | cytosol | 3.1.1.5 | C59_RS06955 or C59_RS09480 | -
LPLIPAL2G161: Lysophospholipase L2 (2-acylglycerophosphoglycerol, n-C16:1) | 2-Acyl-sn-glycero-3-phosphoglycerol (n-C16:1) + Water => Glycerophosphoglycerol + proton + Hexadecenoate (n-C16:1) | cytosol | 3.1.1.5 | C59_RS06955 or C59_RS09480 | -
LPLIPAL2G180: Lysophospholipase L2 (2-acylglycerophosphoglycerol, n-C18:0) | 2-Acyl-sn-glycero-3-phosphoglycerol (n-C18:0) + Water => Glycerophosphoglycerol + proton + octadecanoate (n-C18:0) | cytosol | 3.1.1.5 | C59_RS09480 or C59_RS06955 | -
LPLIPAL2G181: Lysophospholipase L2 (2-acylglycerophosphoglycerol, n-C18:1) | 2-Acyl-sn-glycero-3-phosphoglycerol (n-C18:1) + Water => Glycerophosphoglycerol + proton + octadecenoate (n-C18:1) | cytosol | 3.1.1.5 | C59_RS09480 or C59_RS06955 | -